One subsystem of Recon3D (esig626/Metabolic_Networks), a genome-scale metabolic model of Homo sapiens: 1972 reactions and 40 genes (part 5 of 5).

Boundary reactions, extracellular space, both ways: 14,15-Epoxy-5,8,11-Eicosatrienoic Acid; 9,10-Epoxyoctadecenoic acid (9(10)-EpOME); (9Z)-12,13-Epoxyoctadecenoic acid (12(13)-EpOME); 6-Oxo-Prostaglandin F1Alpha; 5Beta-Cholestane-3Alpha,7Alpha,12Alpha,24S,25-Pentol; 8-Dehydrocholesterol; N-Acetyl-L-Alanine; N-Acetyl-L-Asparagine; Beta-Hydroxy-Beta-Methylbutyrate; 3-O-Methyldopa; 6-Trans-Leukotriene B4 (5S,12R-Dihydroxy-6E,8E,10E,14Z-Eicosatetraenoic Acid); 15-Hydroxy-(8Z,11Z,13E)-Eicosatrienoate; 15-Deoxy-Pgd2; Androsterone Sulfate; 5,12,20-Trihete; 15(S)-(15R)-15-Hydroxyeicosa-5Z,8Z,11Z,13E,17Z-Pentaenoate; Leukotriene B5; 14,15-Dihete; Cortisone; C12:0-Ethanolamide, Didecanoyl Ethanolamide; Dihomo-Gamma-Linolenoyl Ethanolamide; Docosahexaenoyl Ethanolamide; Docosatetraenoyl Ethanolamide (22:4, Delta 7, 10, 13, 16); Dodecanedioic Acid; Elaidic carnitine; N-Formimidoyl-L-Glutamate; Malonate; Methylmalonate; Heptadecanoyl Thanolamide (C17:0); Hexadecenoyl Ethanolamide, C16:1-Ethanolamide (Delta 9); Hexadecanediocacid; Homogentisate; Homocarnosine; Homocitrulline; Hexanoyl Coenzyme A (N-C6:0Coenzyme A); W-Carboxy Leukotriene B4; W-Hydroxyl Leukotriene B4; Linoleoyl Ethanolamide; Linoleyl Carnitine; L-Pipecolic Acid; 1-Arachidonoyl Glycerol; 1-Linoleoylglycerol; 1-Oleoylglycerol; 1-Palmitoylglycerol; 1-Stearoylglycerol; (R)-Mevalonate; 1D-Myo-Inositol 1-Phosphate; N-Acetyl-L-Aspartate; N-(Omega)-Hydroxyarginine; Oleoyl Ethanolamide; 1-Arachidonoylglycerophosphoinositol; 1-Palmitoylglycerophosphoinositol; 1-Stearoylglycerophosphoinositol; 2-Linoleoylglycerophosphocholine; 2-Oleoylglycerophosphocholine; 2-Palmitoylglycerophosphocholine; 2-Stearoylglycerophosphocholine; 1-Arachidonoyl-Glycero-3-Phosphocholine; 1-Docosahexaenoylglycerophosphocholine; 1-Eicosadienoylglycerophosphocholine (Delta 11,14); 1-Eicosatrienoylglycerophosphocholine (Delta 11, 14, 17); 1-Heptadecanoylglycerophosphocholine; 1-Linoleoylglycerophosphocholine (Delta 9,12); 1-Myristoylglycerophosphocholine; 1-Pentadecanoylglycerophosphocholine, Sn1-Lpc (15:0); 1-Octadeca-Trienoylglycerophosphocholine, Sn1-Lpc (18:3, Delta 9, 12, 15); 1-Octadeca-Trienoylglycerophosphocholine, Sn1-Lpc (18:3, Delta 6, 9, 12); 1-Nonadecanoylglycerophosphocholine, Sn1-Lpc (19:0); 1-Eicosenoylglycerophosphocholine (Delta 11) ,Sn1-Lpc (20:1); 1-Dihomo-Linolenoylglycerophosphocholine (20:3, Delta 8, 11, 14), Lysopc A C20:3; 1-Eicosatetraenoylglycerophosphocholine (Delta 8, 11, 14, 17), Sn1-Lpc (20:4); 1-Eicosapentenoylglycerophosphocholine (Delta 5, 8, 11, 14, 17), Sn1-Lpc (20:5); 1-Docosatetraenoylglycerophosphocholine (Delta 7, 10, 13, 16), Sn1-Lpc (22:4); 1-Docosapentenoylglycerophosphocholine (Delta 7, 10, 13, 16, 19), Sn1-Lpc (22:5)-W3; 1-Docosapentenoylglycerophosphocholine (Delta 4, 7, 10, 13, 16), Sn1-Lpc (22:5)-W6; 1-Docosahexenoylglycerophosphocholine (Delta 4, 7, 10, 13, 16, 19), Sn1-Lpc (22:6); 1-Lignocericylglycerophosphocholine (24:0), Lysopc A C24; Lysopc A C26:1 (Delta 5); Lysopc A C28:0; Lysopc A C28:1 (Delta 5); 1-Oleoylglycerophosphocholine (Delta 9); 1-Palmitoylglycerophosphocholine; 1-Palmitoleoylglycerophosphocholine (Delta 9); 1-Stearoylglycerophosphocholine; Erythro-5-Hydroxy-L-Lysine; 1-Didecanoylglycerophosphoethanolamine (C12:0 Pe); 1-Tridecanoylglycerophosphoethanolamine (C13:0 Pe); 1-Myristoylglycerophosphoethanolamine (C14:0 Pe); 1-Pentadecanoylglycerophosphoethanolamine (C15:0 Pe); 1-Hexadecenoylglycerophosphoethanolamine (C16:1 Pe, Delta 9); 1-Heptadecanoylglycerophosphoethanolamine (C17:0 Pe); 1-Eicosatrienoylglycerophosphoethanolamine (Delta 11, 14, 17), Lpe (20:3); 1-Docosatetraenoyglycerophosphoethanolamine (22:4, Delta 7, 10, 13, 16); 1-Docosahexenoylglyceroethanolamine (Delta 4, 7, 10, 13, 16, 19), Lpe (22:6); 2-Linoleoylglycerophosphoethanolamine; 1-Arachidonoyl-Sn-Glycero-3-Phosphoethanolamine; 1-Dihomo-Linolenoylglycerophosphoethanolamine (20:3, Delta 8, 11, 14); 1-Linoleoylglycerophosphoethanolamine (Delta 9,12); Pentadecanoyl Thanolamide (C15:0); 1-Oleoylglycerophosphoethanolamine (Delta 9); 1-Palmitoylglycerophosphoethanolamine; 1-Stearoylglycerophosphoethanolamine; Palmitoylethanolamide; L-Saccharopinate; Sebacicacid; Sm (D18:0/24:1), Sphingomyelin; Sm (D18:1/14:0), Sphingomyelin; Sm (D18:1/15:0), Sphingomyelin; Sm (D18:1/16:0), Sphingomyelin; Sm (D18:1/16:1), Sphingomyelin; Sm (D18:1/17:0), Sphingomyelin; Sm (D18:1/18:0), Sphingomyelin; Sm (D18:1/18:1), Sphingomyelin; Sm (D18:1/20:0), Sphingomyelin; Sm (D18:1/20:1), Sphingomyelin; Sm (D18:1/21:0), Sphingomyelin; Sm (D18:1/22:0), Sphingomyelin; Sm (D18:1/22:1), Sphingomyelin; Sm (D18:1/23:0), Sphingomyelin; Sm (D18:0/24:0), Sphingomyelin; Sm (D18:0/25:0), Sphingomyelin; Stearoyl Ethanolamide; Suberic Acid; Cia-5,8, Tetradecadienoic Acid; C14:0-Ethanolamide, Tetradecanoyl Ethanolamide; L-Threonate; N6,N6,N6-Trimethyl-L-Lysine; Tridecanoyl Thanolamide (C13:0); Tetradecenoylcarnitine(5); Thromboxane B2; Urocanate; W-Hydroxyl Arachidonic Acid; 1-Vaccenoyl-Cholesterol, Cholesterol-Ester (18:1, Delta 11); 1-Linoleoyl-Cholesterol, Cholesterol-Ester (18:2, Delta 9, 12); 1-Gamma-Linolenoyl-Cholesterol, Cholesterol-Ester (18:3, Delta 6, 9, 12); Cholesteryl Arachidonate, Cholesterol-Ester (20:4, Delta 5,8,11,14); 1-Timnodnoyl-Cholesterol, Cholesterol-Ester (20:5, Delta 5,8,11,14,17); Cholesteryl Docosahexanoate, Cholesterol-Ester (22:6, Delta 4,7,10,13,16,19); Acetyl Isoleucine (Chemspider Id: 9964364); N-Acetylleucine; Acetylhomoserine; Phenylacetylglycine; Estriol; 3-(3-Hydroxy-Phenyl)Propionate; 3-Methoxytyramine; 5-Amino-4-Oxopentanoate; D-Arabitol; N-Acetyl-L-Glutamate; Allantoin; 11-Cis-Eicosenoate.
Boundary reactions, extracellular space, both ways: (8Z,11Z,14Z)-Eicosatrienoic Acid; Dodecanoic Acid; D-Glycerate; Glycerol 2-Phosphate; Glycolate; L-Cysteic Acid; Oxaloacetate; Phenylacetate; Phenyllactate; O-Phospho-L-Serine; 9E-Tetradecenoic Acid (N-C14:1); 3-Hydroxycinnamic Acid; 3-Hydroxyphenylpropionic Acid (3-Hppa); N-Benzoylglycinate; Phenylacetylglycine; Benzoate; P-Cresol; P-Cresol Sulfate; Indoxyl Sulfate; L-Normetanephrine; Metanephrine; 16Alpha-Hydroxyestrone; Retinal; Maltotetraose; 1-Methylnicotinamide; L-Prolinylglycine; 6,7-Dihydrobiopterin; 5,6,7,8-Tetrahydrobiopterin; Adenosine-5'-Diphosphate-Ribose; Alanyl-Arginyl-Cysteine; Alanyl-Arginyl-Glycine; Alanyl-Asparaginyl-Leucine; Alanyl-Glycyl-Lysine; Alanyl-Histidyl-Alanine; Alanyl-Lysine-Threonine; Arginyl-Alanyl-Alanine; Arginyl-Alanine-Phenylalanine; Arginyl-Alanyl-Threonine; Arginyl-Arginine; Arginyl-Arginyl-Lysine; Arginyl-Arginyl-Metheonine; Arginyl-Cystinyl-Glycine; Arginyl-Cystinyl-Serine; Arginyl-Glutamyl-Glutamate; Arginyl-Glutamyl-Proline; Arginyl-Glycyl-Glycine; Arginyl-Histidyl-Threonine; Arginyl-Leucyl-Phenylalanine; Arginyl-Lysyl-Aspartate; Arginyl-Phenylalanine-Arginine; Arginyl-Prolyl-Methionine; Arginyl-Prolyl-Threonine; Arginyl-Seryl-Serine; Argtyrval; Arginyl-Valyl-Cysteine; Arginyl-Valyl-Tryptophan; Asparaginyl-Asparaginyl-Arginine; Asparaginyl-Cysteinyl-Cysteine; Asparaginyl-Methionyl-Proline; Asparaginyl-Phenylalanyl-Aspartate; Asparaginyl-Phenylalanyl-Cysteine; Asparaginyl-Tyrosyl-Glycine; Asparaginyl-Tyrosyl-Phenylalanine; Asparaginyl-Tyrosyl-Threonine; Asparaginyl-Alanyl-Arginine; Aspartyl-Asparaginyl-Glutamate; Aspartyl-Glutamate; Aspartyl-Glutamyl-Proline; Aspartyl-Glutamyl-Tryptophan; Aspartyl-Histidyl-Cysteine; Aspartyl-Histidyl-Proline; Aspartyl-Lysyl-Glutamate; Aspartyl-Lysyl-Histidine; Aspartyl-Methionyl-Aspartate; Aspartyl-Prolyl-Lysine; Aspartyl-Valyl-Asparagine; Cystyl-Asparaginyl-Methionine; Cystyl-Aspartyl-Phenylalanine; Cystyl-Cysteine; Cystyl-Glutaminyl-Methionine; Cystyl-Glutamyl-Histidine; Cystyl-Glutamyl-Tryptophan; Cystyl-Leucyl-Threonine; Cystyl-Seryl-Methionine; Cystyl-Tyrosyl-Asparagine; Glutaminyl-Asparaginyl-Glutamine; Glutaminyl-Histidyl-Histidine; Glutaminyl-Histidyl-Lysine; Glutaminyl-Lysyl-Lysine; Glutaminyl-Lysyl-Tryptophan; Glutaminyl-Prolyl-Glutamate; Glutaminyl-Tryptophanyl-Glutamate; Glutaminyl-Tyrosyl-Leucine; Glutaminyl-Arginyl-Leucine; Glutaminyl-Asparaginyl-Leucine; Glutamyl-Glutamate; Glutamyl-Isoleucyl-Lysine; Glutamyl-Leucine; Glutamyl-Methionine; Glutamyl-Methioninyl-Histidine; Glutamyl-Threonine; Glutamyl-Threonyl-Lysine; Glutamyl-Tryptophanyl-Alanine; Glycyl-Histidyl-Asparagine; Glycyl-Histidyl-Lysine; Glycyl-Lysyl-Cysteine; Glycyl-Lysyl-Phenylalanine; Glycyl-Tyrosyl-Lysine; Glycyl-Valyl-Histidine; Histidyl-Arginyl-Cysteine; Histidyl-Arginyl-Serine; Histidyl-Aspartate; Histidyl-Cystyl-Cysteine; Histidyl-Glutaminyl-Alanine; Histidyl-Glutamate; Histidyl-Glutamyl-Glutamine; Histidyl-Lysyl-Lysine; Histidyl-Histidyl-Lysine; Histidyl-Lysyl-Alanine; Histidyl-Lysyl-Glutamate; Histidyl-Lysyl-Isoleucine; Histidyl-Lysyl-Threonine; Histidyl-Lysyl-Valine; Histidyl-Methionine; Histidyl-Methionyl-Glutamine; Histidyl-Phenylalanyl-Arginine; Histidyl-Prolyl-Lysine; Histidyl-Tryptophanyl-Histidine; Isoleucyl-Arginyl-Isoleucine; Isoleucyl-Asparaginyl-Histidine; Isolecyl-Aspartate; Isolecyl-Glutaminyl-Glutamate; Isolecyl-Glycyl-Arginine; Isolecyl-Prolyl-Lysine; Isolecyl-Seryl-Arginine; Isolecyl-Tryptophanyl-Tyrosine; Leucyl-Alanyl-Arginine; Leucyl-Asparaginyl-Aspartate; Leucyl-Aspartyl-Lysine; Leucyl-Leucyl-Tryptophan; Leucyl-Proline; Leucyl-Prolyl-Arginine; Leucyl-Seryl-Tryptophan; Leucyl-Tryptophan; Leucyl-Tryptophanyl-Arginine; Leucyl-Tyrosyl-Tyrosine; Leucyl-Valine; Lysyl-Arginyl-Leucine; Lysyl-Cysteinyl-Histidine; Lysyl-Glutaminyl-Phenylalanine.
Boundary reactions, extracellular space, both ways: Lysyl-Glutamyl-Glutamate; Lysyl-Lysyl-Lysine; Lysyl-Phenylalanyl-Isoleucine; Lysyl-Tryptophanyl-Arginine; Lysyl-Tyrosyl-Isoleucine; Lysyl-Valyl-Phenylalanine; Lysyl-Valyl-Tryptophan; Methionyl-Arginyl-Leucine; Methionyl-Asparaginyl-Tyrosine; Methionyl-Glutaminyl-Tyrosine; Methionyl-Glycyl-Arginine; Methionyl-Histidyl-Lysine; Methionyl-Methionyl-Isoleucine; Methionyl-Phenylalanyl-Arginine; Methionyl-Tryptophanyl-Phenylalanine; Phenylalanyl-Asparaginyl-Methionine; Phenylalanyl-Aspartate; Phenylalanyl-Glutaminyl-Phenylalanine; Phenylalanyl-Leucine; Phenylalanyl-Leucyl-Aspartate; Phenylalanyl-Leucyl-Histidine; Phenylalanyl-Lysyl-Alanine; Phenylalanyl-Lysyl-Proline; Phenylalanyl-Phenylalanine; Phenylalanyl-Phenylalaninyl-Asparagine; Phenylalanyl-Phenylalaninyl-Threonine; Phenylalanyl-Prolyl-Arginine; Phenylalanyl-Seryl-Tryptophan; Phenylalanyl-Threonyl-Lysine; Phenylalanyl-Tryptophanyl-Leucine; Phenylalanyl-Tyrosine; Phenylalanyl-Tyrosinyl-Glutamine; Phenylalanyl-Tyrosinyl-Lysine; Prolyl-Arginyl-Aspartate; Prolyl-Arginyl-Cysteine; Prolyl-Asparaginyl-Cysteine; Prolyl-Cysteine; Prolyl-Glutaminyl-Proline; Prolyl-Glutamatsyl-Lysine; Prolyl-Histidine; Prolyl-Histidyl-Tyrosine; Prolyl-Leucyl-Arginine; Prolyl-Lysyl-Proline; Prolyl-Phenylalanine; Prolyl-Prolyl-Arginine; Prolyl-Prolyl-Proline; Prolyl-Tryptophanyl-Lysine; Prolyl-Tryptophanyl-Threonine; Prolyl-Valyl-Glutamine; Seryl-Arginyl-Alanine; Seryl-Arginyl-Tryptophan; Seryl-Cysteinyl-Arginine; Seryl-Glycyl-Glutamate; Seryl-Lysyl-Histidine; Seryl-Phenylalanyl-Lysine; Seryl-Tryptophanyl-Histidine; Threonyl-Arginyl-Tyrosine; Threonyl-Asparaginyl-Tyrosine; Threonyl-Glutaminyl-Glutamate; Threonyl-Glutaminyl-Tyrosine; Threonyl-Histidinyl-Histidine; Threonyl-Isoleucyl-Arginine; Threonyl-Methionyl-Arginine; Threonyl-Phenylalanyl-Arginine; Threonyl-Seryl-Arginine; Threonyl-Threonyl-Arginine; Threonyl-Tyrosyl-Methionine; Tryptophanyl-Alanyl-Proline; Tryptophanyl-Arginyl-Alanine; Tryptophanyl-Aspartyl-Aspartate; Tryptophanyl-Glutaminyl-Glutamine; Tryptophanyl-Glutamyl-Glycine; Tryptophanyl-Glutamyl-Leucine; Tryptophanyl-Glutamyl-Proline; Tryptophanyl-Glutamyl-Tyrosine; Tryptophanyl-Glycyl-Leucine; Tryptophanyl-Glycyl-Phenylalanine; Tryptophanyl-Glycyl-Valine; Tryptophanyl-Histidyl-Methionine; Tryptophanyl-Isoleucyl-Lysine; Tryptophanyl-Isoleucyl-Tryptophan; Tryptophanyl-Leucyl-Valine; Tryptophanyl-Lysine; Tryptophanyl-Methionyl-Arginine; Tryptophanyl-Methionyl-Valine; Tryptophanyl-Phenylalanine; Tryptophanyl-Prolyl-Glycine; Tryptophanyl-Prolyl-Leucine; Tryptophanyl-Prolyl-Valine; Tryptophanyl-Seryl-Tyrosine; Tryptophanyl-Threonyl-Glutamate; Tryptophanyl-Threonyl-Isoleucine; Tryptophanyl-Threonyl-Tyrosine; Tryptophanyl-Tyrosyl-Glutamine; Tryptophanyl-Tyrosyl-Tyrosine; Tryptophanyl-Valyl-Aspartate; Tyrosyl-Alanine; Tyrosyl-Alaninyl-Phenylalanine; Tyrosyl-Arginyl-Glutamate; Tyrosyl-Arginyl-Serine; Tyrosyl-Aspartyl-Arginine; Tyrosyl-Cysteinyl-Glycine; Tyrosyl-Cysteinyl-Threonine; Tyrosyl-Glutamate; Tyrosyl-Leucyl-Arginine; Tyrosyl-Phenylalanyl-Tyrosine; Tyrosyl-Threonine; Tyrosyl-Tryptophanyl-Phenylalanine; Tyrosyl-Tyrosine; Tyrosyl-Valyl-Methionine; Valyl-Arginyl-Glycine; Valyl-Histidyl-Asparagine; Valyl-Leucyl-Phenylalanine; Valyl-Lysyl-Tyrosine; Valyl-Phenylalanyl-Arginine; Valyl-Prolyl-Tryptophan; Valyl-Seryl-Arginine; Valyl-Tryptophanyl-Phenylalanine; Valyl-Tryptophanyl-Valine; Valyl-Valine; Tryptophanyl-Glycyl-Aspartate; Homovanillate; Sphingomyelin; Hexanoate (N-C6:0); L-Homocystine; Core 4; Core 5; Core 7; Core 8; Disialyl-T Antigen; F1Alpha; D-Galactosamine; GlcNac-Alpha-1,4-Core 1; GlcNac-Alpha-1,4-Core 2; Menaquinone-10; Menaquinone-11; Menaquinone-7; Menaquinone-9; De-Fuc Form Of Pa6 (Wo Peptide Linkage); Sialyl-Tn Antigen; Lipoamide; N-Acetyl-D-Galactosamine; N-Acetylneuraminate; Phosphocreatine; Cis-Aconitate; Azelaic Acid; Phosphatidate; O-Methylhippurate; Phosphorylase-Limit Dextrin (Glycogenin-1,6{4[1,4-Glc], 4[1,4-Glc]}); 3Alpha,7Alpha-Dihydroxy-5Beta-Cholestanate.
Boundary reactions, extracellular space, both ways: 3Alpha,7Alpha,12Alpha-Trihydroxy-5Beta-Cholestanoate; 5Beta-Cholestane-3Alpha,7Alpha,26-Triol; 7Alpha-Hydroxycholest-4-En-3-One; 7Alpha,12Alpha-Dihydroxycholest-4-En-3-One; 7-Ketolithocholate; 2-Oxobutanoate; Glutarate; D-Gluconate; Acetoacetate; Adenosine; 2-Oxoglutarate; L-Asparagine; L-Aspartate; Butyrate; Calcium; L-Cysteinylglycine; Chloride; Carbon Dioxide; Cytidine; 2-Deoxyadenosine; Deoxycytidine; Deoxyguanosine; Deoxyinosine; Deoxyuridine; Iron (Fe2+); Iron (Fe3+); Fumarate; D-Galactose; L-Glutamate; Glycine Betaine; Glycylleucine; Glycyl-Phenylalanine; Glycylproline; Proton; Water; L-Isoleucine; Inosine; Potassium; (S)-Lactate; L-Leucine; L-Lysine; (S)-Malate; L-Methionine; Sodium; Nitrite; Oxygen; Ornithine; Orthophosphate; Diphosphate; L-Proline; Riboflavin; L-Serine; Sulfate; Succinate; Thymidine; Urea; Uridine; L-Valine; (R)-Pantothenate; Glycine; L-Cysteine; L-Alanine; L-Histidine; L-Threonine; L-Glutamine; L-Phenylalanine; L-Tyrosine; L-Arginine; Formate; Nicotinate; Indole-3-Acetate; Ammonium; Acetate; N-Acetyl-D-Glucosamine; Citrate; Cytosine; 2-Deoxy-D-Ribose; Ethanolamine; Folate; D-Fructose; Galactitol; D-Glucarate; D-Glucuronate; Glycerol; Hypoxanthine; Maltose; Maltohexaose; Maltotriose; D-Mannose; Putrescine; D-Ribose; Spermidine; Thiamin; L-Tryptophan; Uracil; Xanthine; Aldehydo-D-Xylose; Pyridoxine; Pyridoxal; Pyridoxamine; 4-Hydroxybenzoate; (3,4-Dihydroxyphenyl)Acetate; Propionate; L-Arabinose; D-Glucosamine; Pyruvate; Trehalose; Biotin; Lactose; Adenine; Ethanol; Acetaldehyde; Sucrose; Protoheme; Menaquinone-8; Guanine; 4-Aminobutanoate; Indole; Taurine; Methanethiol; Keto-Phenylpyruvate; Tyramine; 2-Hydroxyphenylacetate; Lanosterol; 3-Methoxy-4-Hydroxymandelate; Glyoxylate; 2-Methylbutyrylglycine; 3-Methylcrotonoylglycine; Isovalerylglycine; N-Acetyl-Tyrosine; Succinylacetone; Vanil-Lactate; N-Acetylvanilalanine; 2-Hydroxy-3-Methyl-Valerate; 2-Hydroxy-Isovalerate; 2-Methyl-3-Hydroxy-Butyrate; 2-Methyl-3-Hydroxy-Valerate; 3-Hydroxy-3-Methyl-Glutarate; 3-Methyl-Glutaconate; 3-Methyl-Glutarate; Propionyl-Glycine; Mevalonate-Lactone; Tiglyl Glycine; 3-Hydroxy-Glutarate; Glutaconate; 3-Hydroxyisovaleric Acid; 3-Hydroxy-Adipate; 3-Hydroxy-Sebacic Acid; 3-Hydoxy-Suberic Acid; 5-Hydroxyhexanoic Acid.
Boundary reactions, extracellular space, both ways: 7-Hydroxy-Octanoate; Ethylmalonic Acid; Hexanoyl-Glycine; Methyl-Succinate; Suberyl-Glycine; 4-Hydroxy-Butyrate; 2-Hydroxy-Isocaproate; 2-Hydroxy-Glutarate; 7Z,10Z-Hexadecadienoic Acid; (Z,Z,Z)-7,10,13-Hexadecatrienoic Acid; Trans-Delta-2-Heptadecanoic Acid; Trans,Cis,Cis-2,11,14-Eicosatrienoic Acid; 5,8,11,14,17-Eicosapentenoic Acid; Isobutyrylglycine; N-Acetyl-L-Cysteine; Agmatine; Trans-4-Coumarate; Succinic Semialdehyde; 15R-Hydroxy-5Z,8Z,11Z,13E,17Z-Eicosapentaenoic Acid; Ecgoninium Methyl Ester; 12 Hydroxy Arachidonic Acid; 18 Hydroxy Arachidonic Acid; Squalene; D-Ornithine; 5-Guanidino-2-Oxopentanoic Acid; Androst-4-Ene-3,17-Dione; 3Beta-Hydroxyandrost-5-En-17-One; 16Alpha-Hydroxydehydroepiandrosterone; 3Alpha-Hydroxy-5Beta-Androstan-17-One; 5Alpha-Androstane-3,17-Dione; 5Alpha-Androstane-3Alpha,17Beta-Diol; Estrone; 2-Hydroxyestrone; 2-Hydroxyestradiol; 2-Methoxyestrone; 2-Methoxyestradiol-17Beta; 21-Hydroxyallopregnanolone; 11-Deoxycortisol; 11-Deoxycorticosterone; Pregnenolone; Allopregnanolone; 17Alpha-Hydroxyprogesterone; 17Alpha-Hydroxypregnenolone; 5Alpha-Pregnane-3,20-Dione; Cholest-5-En-3Beta-Yl Hexadecanoate; Pregnenolone Sulfate; 17Alpha-Hydroxypregnenolone Sulfate; (24S)-24-Hydroxycholesterol; 27-Hydroxycholesterol; 25-Hydroxycholesterol; Desmosterol; Cholesterol Sulfate; 3-Iodo-L-Tyrosine; 3,5-Diiodo-L-Tyrosine; 13-Cis-Retinoate; 9-Cis-Retinoate; 2,5-Dihydroxybenzoate; 3,4-Dihydroxymandelate; Formyl-N-Acetyl-5-Methoxykynurenamine; Peroxynitrite; 18R-Hydroxy-5Z,8Z,11Z,14Z,16E-Eicosapentaenoic Acid; (+-)-5-Hydroxy-6E,8Z,11Z,14Z,17Z-Eicosapentaenoic Acid; 5,15-Dihydroxyeicosatetraenoic Acid; 15-Deoxy-Prostaglandin J2; 11-Dehydrothromboxane B2; 4-Hydroxy-2-Nonenal; Homocysteine Thiolactone; Gamma-L-Glutamyl-L-Cysteine; N(8)-Acetylspermidine; 5-Methoxytryptophol; Melatonin; 6-Hydroxymelatonin; Tryptamine; Picolinic Acid; N-Methylsalsolinol; (-)-Salsolinol; Coproporphyrin I; Uroporphyrin I; Coproporphyrin Iii; N(Tele)-Methylhistaminium; Porphobilinogen; Trimethylenediaminium; Methylammonium; (R)-Propane-1,2-Diol; S-Adenosylmethioninamine; L-Xylulose; D-Xylulose; Malonic Dialdehyde; Sphingosine; Trans-Hexadec-2-Enoyl Carnitine; Imidazol-4-Ylacetate; 5-Hydroxytryptophol; 5,10-Methylenetetrahydrofolate; Protoporphyrin; Ammonioacetone; Quinonoid Dihydrobiopterin; Sphinganine; Selenomethionine; N(1)-Acetylspermidine; Calcitriol; Pristanic Acid; 12,13-Hydroxyoctadec-9(Z)-Enoate; 9,10-Hydroxyoctadec-12(Z)-Enoate; D-Fructose 1,6-Bisphosphate; Cocaine; 5-Amino-2-Oxopentanoic Acid; D-Arginine; Very Low Density Lipoprotein; Intermediate Density Lipoprotein; Low Density Lipoprotein; High Density Lipoprotein; ApoB100; ApoC1; ApoC2; ApoC3; ApoE; Dopamine 4-O-Sulphate; Dopamine-4-O-Glucuronide; Dopamine-3-O-Glucuronide; 4-S-Glutathionyl-5,6-Dihydroxyindoline; 5-S-Cysteinyldopamine; 5-S-Glutathionyl-Dopamine; 6,7-Dihydroxy-1,2,3,4-Tetrahydroisoquinoline; 1,2-Dehydrosalsolinol; Gd3; D-Glucosyl-N-Acylsphingosine; Alpha-N-Acetylneuraminosyl-(2->3)-Beta-D-Galactosyl-(1->4)-Beta-D-Glucosylceramide; Cytidine-5'-Monophosphate-N-Acetyl-Beta-Neuraminate; GalNac-Beta1->4(Neuac-Alpha2->8Neuac2->3)Gal-Beta1->4Glc-Beta1->1'Cer; N-Acetylneuraminosyl-D-Galactosyl-N-Acetyl-D-Galactosaminyl-(N-Acetylneuraminosyl)-D-Galactosyl-D-Glucosylceramide Dianion; 3,4-Dihydroxyphenylethanol; Trichloroethene; Bromobenzene; 7,12-Dimethylbenz[A]Anthracene; 4-(N-Nitrosomethylamino)-1-(3-Pyridyl)-1-Butanone; 1-Nitronaphthalene; 1,1-Dichloroethylene; 1,2-Dibromoethane; Tag-Extraction; Chylomicron; VLDL (Very Low-Density Lipoprotein); HDL (High-Density Lipoprotein); LDL (Low-Density Lipoprotein); Chylomicron-Remnant; VLDL-Remnant (Very Low-Density Lipoprotein); HDL-Remnant (High-Density Lipoprotein); LDL-Remnant (Low-Density Lipoprotein); Phospholipids-Extracellular-Pool; LPL; Gama-Tocotrienol.
Boundary reactions, extracellular space, both ways: Hemoglobin; Apoc-Lysine; 5'-Deoxyadenosine; Eumelanin; ({[(mannosyl),(phosphoethanolaminyl)]-dimannosyl},{phosphoethanolaminyl})-mannosyl-glucosaminyl-acylphosphatidylinositol-Protein (M4B); D-Glucose; D-Sorbitol; 12-Dehydrocholic acid; 12-Oxodeoxycholic acid; 12oxo-3alpha,7alpha-Dihydroxy-5beta-cholan-24-oic acid; 3-Dehydrochenodeoxychollyc acid; 7oxo-3alpha-hydroxy-5beta-cholan-24-oic acid; 3-Dehydrocholic acid; 3oxo-7alpha,12alpha-Dihydroxy-5beta-cholan-24-oic acid; 3-dehydro-Deoxycholate; 3-dehydro-Lithocholate; 7-Dehydrochenodeoxycholic acid; 7oxo-3alpha-hydroxy-5beta-cholan-24-oic acid; 7-Dehydrocholic acid; 7-Oxodeoxycholic acid; 7oxo-3alpha,12alpha-Dihydroxy-5beta-cholan-24-oic acid; Cholic acid-24glucuronide, CA-24G; Cholic acid 3-sulfate; Chenodeoxycholic acid-24glucuronide, CDCA-24G; Chenodeoxycholic acid-3glucuronide, CDCA-3G; Coprostanol; Deoxycholic acid-24glucuronide, CDA-24G; Deoxycholic acid-3glucuronide, CDA-3G; Deoxycholic acid 3-sulfate; Glycocholic acid 3-sulfate; Glycochenodeoxycholic acid 3-sulfate; Glycodeoxycholic acid 3-sulfate; Glycoursodeoxycholic acid 3-sulfate; Hyocholic acid-24glucuronide, HCA-24G; Hyocholic acid-6glucuronide, HCA-6G; Hyodeoxycholic acid-24glucuronide, HDCA-24G; Hyodeoxycholic acid-6glucuronide, HDCA-6G; Hyocholic acid; gamma-Muricholate; Isochenodeoxycholic acid; 3beta,7alpha-Dihydroxy-5beta-cholanic acid; Isochenodeoxycholic acid; 3beta,7alpha,12alpha-Trihydroxy-5beta-cholanic acid; Lithocholic acid-24glucuronide, CDCA-24G; Lithocholic acid-3glucuronide, CDCA-3G; Lithocholic acid 3-sulfate; Taurocholic acid 3-sulfate; Taurochenodeoxycholic acid 3-sulfate; Taurodeoxycholic acid 3-sulfate; Taurohyocholic acid; N-(3alpha,6alpha,7alpha-Trihydroxy-5beta-cholan-24-oyl)taurine; Tauroursodeoxycholic acid 3-sulfate; Ursocholic acid; 3alpha,7beta,12alpha-Trihydroxy-5beta-cholan-24-oic acid; 3alpha,7beta,12alpha-Trihydroxy-5beta-cholanic acid; 7beta-Hydroxyisocholic acid; 7-Epicholic acid; Ursodeoxycholic acid 3-sulfate; 12-HT or M-VI, 12-hydroxy tacrolimus; 13,31-O-Didesmethyl-tacrolimus; 13-O-desmethyl tacrolimus, 13-DMT or M-I; 1,4-Dihydroxy-midazolam; 13,15-O-didesmethyl tacrolimus; 15, 31-O-Didesmethyl-tacrolimus; 15-DMT or M-III, 15-O-desmethyl tacrolimus; 1-hydroxy S-ibuprofen; 1-hydroxy S-ibuprofen-glucuronide; 1'-OH-midazolam-glucuronide; 1'-OH-midazolam; 2-hydroxy-atorvastatin-acid / ortho-hydroxy-atorvastatin acid; 2-hydroxy-atorvastatin-acyl-glucuronide; 2-hydroxy-atorvastatin-lactone / ortho-hydroxy-atorvastatin lactone; 2-hydroxy-atorvastatin-lactone-glucuronide; 2-hydroxy-R-ibuprofen; 2-hydroxy-S-ibuprofen; 2-hydroxy S-ibuprofen-glucuronide; 31-DMT or M-II, 31-O-desmethyl tacrolimus; 3'-alpha,5'beta-dihydroxy-pravastatin / 3'-alpha5'beta6'beta-trihydroxy pravastatin; 3',5'-dihydrodiol-simvastatin-lactone form; 3-hydroxy R-ibuprofen; 3-hydroxy S-ibuprofen; 3-hydroxy S-ibuprofen-glucuronide; 3''-hydroxy-lovastatin acid form; 3'-S-hydroxy-pravastatin; 3'-S-hydroxy-pravastatin-tetranor; 3'-hydroxy-simvastatin-acid form; 3-alpha-iso-pravastatin; 3-hydroxy-acetaminophen; 4-beta-OH-gliclazide; 4-hydroxy-atorvastatin-acid / para-hydroxy-atorvastatin acid; 4-hydroxy-atorvastatin-lactone / para-hydroxy-atorvastatin lactone; 4-OH-midazolam-glucuronide; 4-OH-midazolam; 3-keto-5,6,-dihydroxy-pravastatin; 5,6-epoxy-3-alpha-iso-pravastatin; 5-hydroxy-fluvastatin; 5-hydroxy-fluvastatin-glucuronide; 6-alpha-OH-gliclazide; 6-beta-OH-gliclazide; 6-beta-OH-gliclazide-glucuronide; 6'-beta-carboxy-simvastatin-acid form; 6-epipravastatin; 6'-beta-hydroxy-lovastatin lactone form; 6'-beta-hydroxy-methyl-simvastatin-acid form; 6'-beta-hydroxy simvastatin acid; 6'-exomethylene-lovastatin-acid form; 6'-exomethylene-lovastatin lactone form; 6-hydroxy-fluvastatin; 6-hydroxy-fluvastatin-glucuronide; 7-alpha-OH-gliclazide; 7-beta-OH-gliclazide; 7-beta-OH-gliclazide-glucuronide; 7-hydroxy-3-alpha-iso-pravastatin; acetaminophen/paracetamol; Acetaminophen glucuronide; acetaminophen-glutathione-conjugate; allopurinol; AM19 (cyclosporine); AM1A4N (cyclosporine); AM1Ac (cyclosporine); AM1A (cyclosporine); AM1AL (cyclosporine); AM1c4N9 (cyclosporine); AM1c9 (cyclosporine); AM1c (cyclosporine); AM1c-glucuronide (cyclosporine); AM1 (cyclosporine); AM4N9 (cyclosporine); AM4N (cyclosporine); AM9 (cyclosporine); atorvastatin-acid; atorvastatin-lactone; R-carboxy ibuprofen; S-carboxy ibuprofen; S-carboxy ibuprofen glucuronide; carboxy-gliclazide; cerivastatin; cerivastatin-M1; cerivastatin-M23; cerivastatin-M24; cyclosporine; cyclosporine-sulphate; cysteine-conjugate-acetaminophen; deoxy-fluvastatin-dinor; N-desisopropyl-fluvastatin; dehydro-gliclazide; desacyl dehydro-pravastatin; 31-O-Desmethyl,19-Hydroxy,37, 39-Epoxy-tacrolimus; fluvastatin; des-isopropyl-dihydro-fluvastatin-tetranor; des-isopropyl-dihydro-fluvastatin-tetranor-glucuronide; glucuronide-conjugate of 3-methoxy-acetaminophen; Gliclazide; glucuronide-thiomethyl-acetaminophen conjugate; ibuprofen-R; ibuprofen-S; ibuprofen acyl glucuronide; 3'-hydroxy-iso-delta-4',5'-hydroxy acid form of lovastatin; Losartan-E3174/ losartan-M6; Losartan; Losartan-N1-glucuronide; Losartan-M1; Losartan-M2; Losartan-M4 (glucuronide derivative); Losartan-M5.
Boundary reactions, extracellular space, both ways: Losartan-N2-glucuronide / Losartan-M7; lovastatin lactone form; Midazolam; Midazolam-glucuronide; acetaminophen-mercapturate-conjugate/N-acetyl-cysteine-acetaminophen; Methyl-hydroxy-gliclazide; N-desmethyl-rosuvastatin; Nifedipine; acid metabolite of nifedipine; lactone form of nifedipine; Nitropyridine metabolite of nifedipine; hydroxy metabolite of nifedipine; oxypurinol; oxypurinol-1-riboside; oxypurinol-7-riboside; des-isoproylpropionic-acid-fluvastatin; pitavastatin; pitavastatin-lactone; pitavastatin-M3; pravastatin; pravastatin glucuronide; rosuvastatin; rosuvastatin-5S-lactone; sulphate-conjugate-3-methoxy-acetaminophen; simvastatin lactone form; simvastatin dihydroxy acid form; sulphate-conjugate of thiomethyl-acetaminophen; sulphate-conjugate-acetaminophen; Tacrolimus; taurine conjugate of S-ibuprofen; threo-isomer of fluvastain; trans-lactone-fluvastatin; Torasemide; Torasemide-M1; Torasemide-M3; Torasemide-M5; triol metabolite of pravastatin; thiomethyl-sulphoxide-acetaminophen-glucuronide; thiomethyl-sulphoxide-acetaminophen-sulphate; Caproic Acid; 1-Alpha,25-Dihydroxyvitamin D2; 2-Arachidonoylglycerol; Tags-Chylomicron-Pool; 1,2-Diacylglycerol-Chylomicron-Pool; Fatty-Acid-Chylomicron-Pool; Monoacylglycerol-Chylomicron-Pool; 1,2-Diacylglycerol-VLDL-Pool; Fatty-Acid-VLDL-Pool; 1-Acylglycerol-VLDL-Pool; Fatty-Acid-Uptake-Pool; 10Z-Heptadecenoic Acid; 11Z,14Z-Eicosadienoic Acid; 11Z,14Z,17Z-Eicosatrienoic Acid; 13Z-Eicosenoic Acid; 13Z-Octadecenoic Acid; 13Z,16Z-Docosadienoic Acid; 7Z-Octadecenoic Acid; 7Z-Tetradecenoic Acid; 10Z,13Z,16Z,19Z-Docosatetraenoic Acid; 10Z,13Z,16Z-Docosatriynoic Acid; 12Z,15Z,18Z,21Z-Tetracosatetraenoic Acid; 13Z,16Z,19Z-Docosatrienoic Acid; 7Z-Hexadecenoic Acid; 8Z,11Z-Eicosadienoic Acid; 9Z-Eicosenoic Acid; 9Z-Heptadecenoic Acid; 11Z-Docosenoic Acid; Heneicosanoic Acid; 5Z,8Z,11Z-Eicosatrienoic Acid; Nonadecanoic Acid; 5Z-Tetradecenoic Acid; Tricosanoic Acid; Tridecanoic Acid; 17Z-Hexacosenoic Acid; Nefa-Blood-Pool-In; Nefa-Blood-Pool-Out; Nonanoic Acid; Smcfa-Blood-Pool; Heptylic Acid; Undecylic Acid; Valeric Acid; Activation-PPARA; Bile-Pc-Pool; 5-L-Gamma-Glutamyl Amino Acid; Carbonic Acid; Benzpyrene; (Gal)1 (GalNAc)1 (GlcNAc)1 (Ser/Thr)1; (GlcNAc)7 (Man)3 (Asn)1; Deoxyinosine-5'-Triphosphate; Hydroxy Nifedipine; Maltoheptaose; Maltohexaose; Maltopentaose; Maltotetraose; Itaconic Acid; Adenosine-5'-Diphosphate-D-Mannose; D-Ribulose; D-Glucose 1,6-Bisphosphate; Hyodesoxycholic Acid; Glycodeoxycholic Acid; Retinyl Palmitate; Li+; Guanidine; Metformin; Quinidine; Magnesium; Cu2+; Cimetidine; Glycophosphatidylinositol (Gpi) Signal Sequence (C-Terminal Peptide); (Gal)4 (Glc)1 (GlcNAc)3 (LFuc)2 (Cer)1; V3(Neuac)2-Gb5Cer ((Gal)3 (GalNAc)1 (Glc)1 (Neu5Ac)2 (Cer)1); ((N-Acetyl-D-Glucosaminyl)5-(Alpha-D-Mannosyl)2-Beta-D-Mannosyl-Diacetylchitobiosyl)-L-Asparagine (Protein); 4 Hydroxy Retinoic Acid; 2-Keto-3-Deoxy-D-Glycero-D-Galactononic Acid; M3Gacpail Prot Heparan Sulfate; Dolichol, Human Liver Homolog.
Boundary reactions, endoplasmic reticulum, both ways: Glycophosphatidylinositol (Gpi)-Anchored Protein Precursor; Protein-Linked Serine Residue (Glycosaminoglycan Attachment Site).
Boundary reactions, extracellular space, leaves the system: S-Sulfo-L-Cysteine; Ubiquinol-10; Chylomicron Lipoprotein.
Boundary reactions, cytosol, both ways: 5(S)-Hydroperoxyeicosatetraenoic Acid; Band Membrane Protein (Universal, Erythrocyte --> 2.1,3,4.1); Fatty Acid 11-Cis-Retinol; 25-Hydroxyvitamin D2; Fatty Acid 9-Cis-Retinol; Chenodeoxycholate; Lithocholate; Taurolithocholate; Glycolithocholate; Ursodeoxycholate; Tauroursodeoxycholate; Glycoursodeoxycholate; Sulfoglycolithocholate; Sulfotaurolithocholate; Sulfochenodeoxycholate; Tyr-194 Of Apo-Glycogenin Protein (Primer For Glycogen Synthesis); (+)-Alpha-Tocopherol; Biotin; Cervonyl Coenzyme A; Choline; Cholate; Coenzyme A; Cervonic Acid, C22:6 N-3; Glycochenodeoxycholate; 13-Docosenoyl Coenzyme A; Flavin Adenine Dinucleotide Oxidized; Iron (Fe3+); Glycocholate; Beta Glucan-Glycocholate Complex; Glycogen, Structure 2 (Glycogenin-1,6-{7[1,4-Glc], 4[1,4-Glc]}); Hexadecanoate (N-C16:0); Linoleate; Linoleic Coenzyme A; Alpha-Linolenoyl Coenzyme A; Gamma-Linolenoyl Coenzyme A; Nicotinamide Adenine Dinucleotide; Nicotinamide Adenine Dinucleotide Phosphate; Octadecenoyl Coenzyme A (N-C18:1 Coenzyme A); Phylloquinone; Palmitoyl Coenzyme A (N-C16:0 Coenzyme A); Pyridoxamine; Pyridoxal; Pyridoxine; Fatty Acid Retinol; Retinol; Stearoyl Coenzyme A (N-C18:0 Coenzyme A); Triglyceride; Taurocholic acid; Taurochenodeoxycholate; Taurodeoxycholic Acid; 5,6,7,8-Tetrahydrofolate; Thiamine Diphosphate; Thiamine-Triphosphate; Timnodonic Acid C20:5, N-3; Eicosa-5,8,11,14,17-All-Cis-Pentaenoyl Coenzyme A; Calciol; 3Alpha,7Alpha-Dihydroxy-5Beta-Cholestanate; 3Alpha,7Alpha,12Alpha-Trihydroxy-5Beta-Cholestanoate; 5Beta-Cholestane-3Alpha,7Alpha,26-Triol; 7Alpha-Hydroxycholest-4-En-3-One; 7Alpha,12Alpha-Dihydroxycholest-4-En-3-One; 7-Ketolithocholate; Deoxycholate; 5Beta-Cholestane-3Alpha,7Alpha,12Alpha,24S,25-Pentol; 3,4-Dihydroxyphenylacetaldehyde; L-Histidine; L-Isoleucine; L-Leucine; L-Lysine; L-Methionine; L-Phenylalanine; L-Threonine; L-Tryptophan; L-Valine; L-Alanine; L-Arginine; L-Asparagine; L-Aspartate; L-Cysteine; L-Glutamine; L-Glutamate; L-Proline; L-Serine; L-Tyrosine; Glycine.
Boundary reactions, peroxisome, leaves the system: Sodium; 15S-Hydroperoxyeicosatetraenoate.
Boundary reactions, lysosome, both ways: 4-Aminobutanoate.

Subsystem: Exchange/demand reaction